One subsystem of JX_bin_6_pep (JianfengLiu1/Biohydrogen_GEMs_iMeta), a genome-scale metabolic model of an organism or community that the file does not name: 4 reactions.
The model file names no subsystems; reactions are grouped by the subsystem or pathway that their identifiers have in BiGG, VMH, KEGG or MetaCyc, so a group may be only a fragment of its pathway.

reaction | equation | compartment | EC | gene rule | PMID
Co transport via diffusion (extracellular to periplasm) | Carbon monoxide [extracellular space] <=> Carbon monoxide [periplasm] | several | - | none (spontaneous) | -
Boundary reactions, extracellular space, both ways: N-Acetylneuraminate.
Boundary reactions, periplasm, leaves the system: Cellulose (n=4 repeating units).
Boundary reactions, periplasm, both ways: Flavin adenine dinucleotide oxidized.

Subsystem: Transport, Outer Membrane